Inositol phosphate metabolism in Saccharomyces cerevisiae S288C
Subsystem of Results_151012_ethanol_0.25_iMM904_NADcorrected_1127_FTHFLm_YPEtoh_g_m_n_c (tlawrence3/Tasmanian-Devil), a genome-scale metabolic model of Saccharomyces cerevisiae S288C. It holds 3 reactions and 2 genes.
The model file names no subsystems; reactions are grouped by the subsystem or pathway that their identifiers have in BiGG, VMH, KEGG or MetaCyc, so a group may be only a fragment of its pathway.

- D Glucose 6 phosphate -> 1D myo Inositol 1 phosphate in the cytosol. Myo Inositol 1 phosphate synthase (EC 5.5.1.4), encoded by INO1 [YJL153C].
- 5 Diphosphoinositol pentakisphosphate -> myo Inositol hexakisphosphate in the cytosol. 5 diphosphoinositol 1 2 3 4 6 pentakisphosphate diphosphohydrolase (EC 3.6.1.52), encoded by DDP1 [YOR163W].
- Diphosphoinositol_tetrakisphosphate -> 1D myo Inositol 1 3 4 5 6 pentakisphosphate in the cytosol. Diphosphoinositol 1 3 4 6 tetrakisphosphate diphosphohydrolase, encoded by DDP1 [YOR163W].

Genes: INO1, DDP1